One subsystem of KBase model GCF_000317695.1, a genome-scale metabolic model of Anabaena cylindrica PCC 7122: 9 reactions and 7 genes.
The model file names no subsystems; reactions are grouped by the subsystem or pathway that their identifiers have in BiGG, VMH, KEGG or MetaCyc, so a group may be only a fragment of its pathway.

1. (S)-2-Aceto-2-hydroxybutanoate:NADP+ oxidoreductase (isomerizing), EC 1.1.1.86, 5.4.99.3
   2-Aceto-2-hydroxybutanoate <=> (R)-3-Hydroxy-3-methyl-2-oxopentanoate  (cytosol)
   Genes: ANACY_RS10220

2. (R)-2,3-Dihydroxy-3-methylpentanoate:NADP+ oxidoreductase (isomerizing), EC 1.1.1.86
   NADP + 2,3-Dihydroxy-3-methylvalerate <=> NADPH + H+ + (R)-3-Hydroxy-3-methyl-2-oxopentanoate  (cytosol)
   Genes: ANACY_RS10220

3. L-Valine:pyruvate aminotransferase, EC 2.6.1.66
   Pyruvate + L-Valine <=> L-Alanine + 3-Methyl-2-oxobutanoate  (cytosol)
   Genes: ANACY_RS07215

4. acetyl-CoA:3-methyl-2-oxobutanoate C-acetyltransferase (thioester-hydrolysing, carboxymethyl-forming), EC 2.3.3.13, 4.1.3.12
   H2O + Acetyl-CoA + 3-Methyl-2-oxobutanoate => CoA + H+ + 2-Isopropylmalate  (cytosol)
   Genes: ANACY_RS25180

5. 2-Isopropylmalate hydro-lyase, EC 4.2.1.33
   2-Isopropylmalate <=> H2O + 2-Isopropylmaleate  (cytosol)
   Genes: ANACY_RS26460 or ANACY_RS26465 or (ANACY_RS26460 and ANACY_RS26465)

6. 3-Isopropylmalate hydro-lyase, EC 4.2.1.33
   3-Isopropylmalate <=> H2O + 2-Isopropylmaleate  (cytosol)
   Genes: ANACY_RS26460 or ANACY_RS26465 or (ANACY_RS26460 and ANACY_RS26465)

7. 3-Isopropylmalate:NAD+ oxidoreductase, EC 1.1.1.85
   NAD + 3-Isopropylmalate <=> NADH + H+ + 2-isopropyl-3-oxosuccinate  (cytosol)
   Genes: ANACY_RS09090

8. (R)-2,3-Dihydroxy-3-methylpentanoate hydro-lyase, EC 4.2.1.9
   2,3-Dihydroxy-3-methylvalerate => H2O + 3MOP  (cytosol)
   Genes: ANACY_RS25905

9. (R)-2,3-Dihydroxy-3-methylbutanoate:NADP+ oxidoreductase (isomerizing), EC 1.1.1.86
   NADP + 2,3-Dihydroxy-isovalerate <=> NADPH + H+ + 2-Oxo-3-hydroxyisovalerate  (cytosol)
   Genes: ANACY_RS10220

Subsystem: Valine, leucine and isoleucine biosynthesis